Burkholderia pseudomallei K96243 (ModelSEED/ProjectNotebooks): Histidine metabolism
Organism: Burkholderia pseudomallei K96243
16 reactions and 21 genes.
The model file names no subsystems; reactions are grouped by the subsystem or pathway that their identifiers have in BiGG, VMH, KEGG or MetaCyc, so a group may be only a fragment of its pathway.

- 4-Imidazolone-5-propanoate <-> Urocanate + H2O in the cytosol. 4,5-Dihydro-4-oxo-5-imidazolepropanoate hydro-lyase (EC 4.2.1.49), encoded by peg_4306 or peg_4704.
- 4-Imidazolone-5-propanoate + H2O -> N-Formimino-L-glutamate in the cytosol. 4-imidazolone-5-propanoate amidohydrolase (EC 3.5.2.7), encoded by peg_4304.
- N-Formimino-L-glutamate + H2O <-> NH3 + N-Formyl-L-glutamate in the cytosol. N-Formimino-L-glutamate iminohydrolase (EC 3.5.3.13), encoded by peg_4303.
- H2O + N-Formyl-L-glutamate <-> Formate + L-Glutamate in the cytosol. N-Formyl-L-glutamate amidohydrolase (EC 3.5.1.68), encoded by peg_4302.
- L-histidinol-phosphate + 2-Oxoglutarate <-> imidazole acetol-phosphate + L-Glutamate in the cytosol. 5-Amino-2-oxopentanoate:2-oxoglutarate aminotransferase (EC 2.6.1.9), encoded by peg_4743 or peg_2662 or peg_5241.
- PRPP + ATP -> Phosphoribosyl-ATP + PPi in the cytosol. 1-(5-Phospho-D-ribosyl)-ATP:pyrophosphate phosphoribosyl-transferase (EC 2.4.2.17), encoded by peg_4375 and peg_5243.
- Phosphoribosyl-ATP + H2O -> Phosphoribosyl-AMP + PPi in the cytosol. Phosphoribosyl-ATP pyrophosphohydrolase (EC 3.6.1.31), encoded by peg_5204 and peg_5203.
- Phosphoribosyl-AMP + H2O <-> phosphoribosylformiminoaicar-phosphate in the cytosol. 1-(5-phospho-D-ribosyl)-AMP 1,6-hydrolase (EC 3.5.4.19), encoded by peg_5204 and peg_5203.
- phosphoribosylformiminoaicar-phosphate <-> phosphoribulosylformimino-AICAR-phosphate in the cytosol. N-(5'-Phospho-D-ribosylformimino)-5-amino-1- (EC 5.3.1.16), encoded by peg_5206.
- L-Glutamine + phosphoribulosylformimino-AICAR-phosphate -> H+ + AICAR + L-Glutamate + D-erythro-imidazol-glycerol-phosphate in the cytosol. Imidazole-glycerol-3-phosphate synthase (EC 2.4.2.-, 4.1.3.-, 4.3.2.10), encoded by peg_5205 and peg_5238.
- D-erythro-imidazol-glycerol-phosphate -> imidazole acetol-phosphate + H2O in the cytosol. D-erythro-1-(Imidazol-4-yl)glycerol 3-phosphate hydro-lyase (EC 4.2.1.19), encoded by peg_5240.
- L-histidinol-phosphate + H2O -> H+ + L-Histidinol + Phosphate in the cytosol. L-Histidinol-phosphate phosphohydrolase (EC 3.1.3.15), encoded by peg_2476.
- L-Histidinol + NAD <-> H+ + NADH + L-Histidinal in the cytosol. L-Histidinol:NAD+ oxidoreductase (EC 1.1.1.23), encoded by peg_5242.
- NAD + L-Histidinal + H2O <-> 2 H+ + NADH + L-Histidine in the cytosol. L-Histidinal:NAD+ oxidoreductase (EC 1.1.1.23), encoded by peg_5242.
- L-Histidine -> Urocanate + NH3 in the cytosol. L-Histidine ammonia-lyase (EC 4.3.1.3), encoded by peg_4320.
- Imidazole acetaldehyde + NAD + H2O <-> 2 H+ + 4-Imidazoleacetate + NADH in the cytosol. Imidazole acetaldehyde:NAD+ oxidoreductase (EC 1.2.1.3), encoded by peg_5217 or peg_3141.